data_sd07 (SysBioInra/RBApy): genome-scale metabolic model of Synechocystis sp. PCC 6803
File data_sd07.xml in the GitHub repository SysBioInra/RBApy.

The model has 861 reactions, 795 metabolites and 678 genes. Metabolites by compartment: cytosplasm 680, periplasm 56, extracellular 49, thylakoid 10.

Subsystems (reactions, genes):
- Transport: 109, 103
- Fatty acid biosynthesis: 102, 16
- Exchange reactions: 49, 0
- Porphyrin and chlorophyll metabolism: 48, 48
- Purine metabolism: 38, 38
- Arginine and proline metabolism: 31, 29
- Glycolysis/Gluconeogenesis: 28, 25
- Phenylalanine tyrosine and tryptophan biosynthesis: 27, 34
- Pyrimidine metabolism: 27, 20
- Galactolipids metabolism: 27, 1
- Sulfur Cysteine and methionine metabolism: 19, 18
- Oxidative phosphorylation: 17, 70
- Glyoxylate and dicarboxylate metabolism: 16, 20
- Valine leucine and isoleucine biosynthesis: 16, 13
- Pyruvate metabolism: 15, 24
- Folate biosynthesis: 15, 7
- Ubiquinone and other pterpenoids biosynthesis: 14, 11
- Carotenoid Biosynthesis: 13, 5
- Reactions with no subsystem: 13, 85
- Pentose phosphate pathway: 13, 11
- Alanine, aspartate and glutamate metabolism: 12, 12
- Nitrogen metabolism: 12, 13
- Starch and sucrose metabolism: 12, 11
- Histidine metabolism: 11, 12
- Lysine metabolism: 11, 10
- Riboflavin metabolism: 10, 6
- Peptidoglycan biosynthesis: 10, 8
- Sulfolipid Biosynthesis: 10, 2
- Terpenoid backbone biosynthesis: 9, 7
- Pantothenate and CoA biosynthesis: 9, 8
- Urea cycle and metabolism of amino groups: 8, 9
- Nicotinate and nicotinamide metabolism: 8, 8
- Fructose and mannose metabolism: 8, 12
- Glutamate metabolism: 8, 10
- Modeling: 8, 0
- Others: 7, 2
- Citrate cycle (TCA cycle): 6, 7
- Thiamine metabolism: 6, 5
- Glycerolipid metabolism: 6, 6
- Carbon fixation: 6, 9
- Sterol biosynthesis: 6, 6
- Aminosugars metabolism: 6, 6
- Lipopolysaccharide biosynthesis: 5, 4
- Vitamin B6 metabolism: 5, 2
- Nucleotide sugars metabolism: 4, 7
- PHB byosynthesis: 3, 4
- C5-Branched dibasic acid metabolism: 3, 5
- Biotin metabolism: 3, 3
- Glutathione metabolism: 3, 4
- Steroid biosynthesis: 3, 2
- Cyanophycin metabolism: 2, 2
- Inositol phosphate metabolism: 2, 3
- Hydrogen production: 1, 5
- Biomass: 1, 0

Biomass reaction Autotrophic Biomass Ecuation: 53.4862 ATP [cytosplasm] + 4.4667e-05 Nicotinamide adenine dinucleotide - reduced [cytosplasm] + 0.0017867 Nicotinamide adenine dinucleotide [cytosplasm] + 48.7499 H2O [cytosplasm] + 0.000335 Nicotinamide adenine dinucleotide phosphate - reduced [cytosplasm] + 0.00011167 Nicotinamide adenine dinucleotide phosphate [cytosplasm] + 0.13259 GTP [cytosplasm] + 0.000279 Acetyl-CoA [cytosplasm] + 3.1267e-05 Malonyl-CoA [cytosplasm] + 0.27871 L-Glutamate [cytosplasm] + 0.0001675 Coenzyme A [cytosplasm] + 0.00022333 Riboflavin [cytosplasm] + 0.25602 L-Glutamine [cytosplasm] + 0.000223 Adenosylcobalamin [cytosplasm] + 0.23149 L-Aspartate [cytosplasm] + 0.03327 Putrescine [cytosplasm] + 0.000223 10-Formyltetrahydrofolate [cytosplasm] + 0.00022333 5,6,7,8-Tetrahydrofolate [cytosplasm] + 0.01136 Ammonium [cytosplasm] + 0.39075 L-Alanine [cytosplasm] + 0.000223 chorismate [cytosplasm] + 0.23195 L-Arginine [cytosplasm] + 0.18658 L-Asparagine [cytosplasm] + 0.0034222 beta-Carotene [cytosplasm] + 0.0029056 Zeaxanthin [cytosplasm] + 0.0025182 Echinenone [cytosplasm] + 0.000223 S-Adenosyl-L-methionine [cytosplasm] + 0.090279 L-Methionine [cytosplasm] + 0.021191 Chlorophyll a [cytosplasm] + 0.0030293 Co2+ [cytosplasm] + 0.13735 UTP [cytosplasm] + 0.1241 CTP [cytosplasm] + 0.045834 L-Cysteine [cytosplasm] + 0.1926 L-Lysine [cytosplasm] + 0.024022 dCTP [cytosplasm] + 0.030329 1,2-Diacyl-3-beta-D-galactosyl-sn-glycerol (n-C16) [cytosplasm] + 0.020767 Digalactosyl-diacylglycerol(n-C16) [cytosplasm] + 0.0017653 1,2-Diacyl-3-beta-D-galactosyl-sn-glycerol (n-C16_1) [cytosplasm] + 0.0015338 Digalactosyl-diacylglycerol(n-C16_1) [cytosplasm] + 7.8137e-05 1,2-Diacyl-3-beta-D-galactosyl-sn-glycerol (n-C18_0) [cytosplasm] + 0.0003552 Digalactosyl-diacylglycerol(n-C18_0) [cytosplasm] + 0.00072349 1,2-Diacyl-3-beta-D-galactosyl-sn-glycerol (n-C18_1) [cytosplasm] + 0.00046418 Digalactosyl-diacylglycerol(n-C18_1) [cytosplasm] + 0.00072349 1,2-Diacyl-3-beta-D-galactosyl-sn-glycerol (n-C18_1) [cytosplasm] + 0.00046418 Digalactosyl-diacylglycerol(n-C18_1) [cytosplasm] + 0.0096572 1,2-Diacyl-3-beta-D-galactosyl-sn-glycerol (n-C18_2) [cytosplasm] + 0.0053017 Digalactosyl-diacylglycerol(n-C18_2) [cytosplasm] + 0.014397 1,2-Diacyl-3-beta-D-galactosyl-sn-glycerol (n-C18_3) [cytosplasm] + 0.011532 Digalactosyl-diacylglycerol(n-C18_3) [cytosplasm] + 7.2349e-05 1,2-Diacyl-3-beta-D-galactosyl-sn-glycerol (n-C18_3) [cytosplasm] + 0.00015136 Digalactosyl-diacylglycerol(n-C18_3) [cytosplasm] + 0.00043409 1,2-Diacyl-3-beta-D-galactosyl-sn-glycerol (n-C18_4) [cytosplasm] + 0.00062563 Digalactosyl-diacylglycerol(n-C18_4) [cytosplasm] + 0.006816 Fe2+ [cytosplasm] + 0.00022333 Protoheme [cytosplasm] + 0.0002233 Flavin adenine dinucleotide oxidized [cytosplasm] + 0.026402 dTTP [cytosplasm] + 0.0016142 gamma-Carotene [cytosplasm] + 0.26713 L-Serine [cytosplasm] + 0.33982 Glycine [cytosplasm] + 0.0002233 5,10-Methylenetetrahydrofolate [cytosplasm] + 0.21031 Glycogen [cytosplasm] + 0.000223 Reduced glutathione [cytosplasm] + 0.000223 Heme O [cytosplasm] + 0.000223 Heme A [cytosplasm] + 0.085649 L-Histidine [cytosplasm] + 0.28889 L-Isoleucine [cytosplasm] + 0.52501 L-Leucine [cytosplasm] + 0.025228 Lipid A Disaccharide [cytosplasm] + 0.000223 5-Methyltetrahydrofolate [cytosplasm] + 0.0075733 magnesium [cytosplasm] + 0.024092 dGTP [cytosplasm] + 0.026311 dATP [cytosplasm] + 0.23611 L-Proline [cytosplasm] + 0.0079965 Phosphatidylglycerol (dihexadecanoyl, n-C16_0) [cytosplasm] + 0.00013632 Phosphatidylglycerol (dihexadec-9-enoyl, n-C16_1) [cytosplasm] + 0.00027416 Phosphatidylglycerol (dioctadecanoyl, n-C18_0) [cytosplasm] + 0.00051025 Phosphatidylglycerol (dioctadec-enoyl, n-C18_1) [cytosplasm] + 0.00051025 Phosphatidylglycerol (dioctadec-9-enoyl, n-C18_1) [cytosplasm] + 0.0051823 Phosphatidylglycerol (dioctadec-9-12-dienoyl, n-C18_2) [cytosplasm] + 1e-06 Phosphatidylglycerol (dioctadec-6-9-12-trienoyl, n-C18_3) [cytosplasm] + 0.0012947 Phosphatidylglycerol (dioctadec-9-12-15-trienoyl, n-C18_3) [cytosplasm] + 1e-06 Phosphatidylglycerol (dioctadec-6-9-12-15-tetraenoyl, n-C18_4) [cytosplasm] + 0.18473 L-Phenylalanine [cytosplasm] + 0.025228 Peptidoglycan subunit of Synechocystis sp. PCC8603 [periplasm] + 5.353e-05 Undecaprenyl diphosphate [cytosplasm] + 0.003787 Sulfate [cytosplasm] + 0.0067443 Spermidine [cytosplasm] + 0.023887 Sulfoquinovosyldiacylglycerol (n-C16_0) [cytosplasm] + 0.0027596 Sulfoquinovosyldiacylglycerol (n-C16_1) [cytosplasm] + 0.00025246 Sulfoquinovosyldiacylglycerol (n-C18_3) [cytosplasm] + 0.00052434 Sulfoquinovosyldiacylglycerol (n-C18_0) [cytosplasm] + 0.0030684 Sulfoquinovosyldiacylglycerol (n-C18_1) [cytosplasm] + 0.0030684 Sulfoquinovosyldiacylglycerol (n-C18_1) [cytosplasm] + 0.0081564 Sulfoquinovosyldiacylglycerol (n-C18_2) [cytosplasm] + 0.00034956 Sulfoquinovosyldiacylglycerol (n-C18_3) [cytosplasm] + 1e-06 Sulfoquinovosyldiacylglycerol (n-C18_4) [cytosplasm] + 9.8267e-05 Succinyl-CoA [cytosplasm] + 0.25278 L-Threonine [cytosplasm] + 0.13426 L-Tyrosine [cytosplasm] + 1.4478e-05 gamma-Tocopherol [cytosplasm] + 0.00026324 alpha-Tocopherol [cytosplasm] + 0.00022376 delta-Tocopherol [cytosplasm] + 1.4478e-05 beta-Tocopherol [cytosplasm] + 0.071297 L-Tryptophan [cytosplasm] + 0.31019 L-Valine [cytosplasm] + 0.0016444 Phylloquinone [cytosplasm] + 0.003787 Sodium [cytosplasm] + 0.1692 potassium [cytosplasm] + 0.0030293 Molybdate [cytosplasm] + 0.006816 Fe3+ [cytosplasm] + 0.003029 Mn2+ [cytosplasm] + 0.003008 Cu2+ [cytosplasm] + 0.003008 Zinc [cytosplasm] + 0.004512 Calcium [cytosplasm] => 53.35 ADP [cytosplasm] + 53.35 H+ [cytosplasm] + 0.63107 Diphosphate [cytosplasm] + 53.3462 Phosphate [cytosplasm]